Synthesis and degradation of ketone bodies in an organism or community that the file does not name
Subsystem of Mergem of model_cgriseus translated to metanetx (mergem v1.1.0) (natJimenez/eukaryo_methods), a genome-scale metabolic model of an organism or community that the file does not name. It holds 8 reactions and 11 genes.
The model file names no subsystems; reactions are grouped by the subsystem or pathway that their identifiers have in BiGG, VMH, KEGG or MetaCyc, so a group may be only a fragment of its pathway.

1. (S)-3-Hydroxy-3-methylglutaryl-CoA + CoA <=> Acetyl-CoA + H2O + Acetoacetyl-CoA, EC 2.3.3.10
   (S)-3-Hydroxy-3-methylglutaryl-CoA + CoA <-> Acetoacetyl-CoA + H2O + Acetyl-CoA  (cytoplasmic)
   Genes: EGW09216_1 or EGW00729_1

2. (S)-3-Hydroxy-3-methylglutaryl-CoA <=> Acetyl-CoA + Acetoacetate, EC 4.1.3.4
   (S)-3-Hydroxy-3-methylglutaryl-CoA <-> Acetoacetate + Acetyl-CoA  (cytoplasmic)
   Genes: EGW04773_1 or EGW04774_1

3. Succinyl-CoA + Acetoacetate <=> Succinate + Acetoacetyl-CoA
   Succinyl-CoA + Acetoacetate <-> Acetoacetyl-CoA + Succinate  (cytoplasmic)

4. (R)-3-Hydroxybutanoate + NAD+ <=> Acetoacetate + NADH + H+, EC 1.1.1.30
   (R)-3-Hydroxybutanoate + NAD+ <-> Acetoacetate + NADH + H+  (cytoplasmic)
   Genes: EGW12485_1 or I79_000612 or EGW15325_1 or EGW02255_1

5. (S)-3-Hydroxy-3-methylglutaryl-CoA <=> Acetyl-CoA + Acetoacetate, EC 4.1.3.4
   (S)-3-Hydroxy-3-methylglutaryl-CoA <-> Acetoacetate + Acetyl-CoA  (mitochondria)
   Genes: EGW04773_1 or EGW04774_1

6. (S)-3-Hydroxy-3-methylglutaryl-CoA + CoA <=> Acetyl-CoA + H2O + Acetoacetyl-CoA, EC 2.3.3.10
   CoA + (S)-3-Hydroxy-3-methylglutaryl-CoA <-> Acetoacetyl-CoA + H2O + Acetyl-CoA  (mitochondria)
   Genes: EGW00729_1 or EGW09216_1

7. Succinyl-CoA + Acetoacetate <=> Succinate + Acetoacetyl-CoA, EC 2.8.3.5
   Succinyl-CoA + Acetoacetate <-> Acetoacetyl-CoA + Succinate  (mitochondria)
   Genes: EGV92843_1 or EGV92582_1 or EGV92575_1

8. (R)-3-Hydroxybutanoate + NAD+ <=> Acetoacetate + NADH + H+, EC 1.1.1.30
   (R)-3-Hydroxybutanoate + NAD+ <-> Acetoacetate + H+ + NADH  (mitochondria)
   Genes: I79_000612 or EGW12485_1 or EGW02255_1 or EGW15325_1

Genes: EGW09216_1, EGW00729_1, EGW04773_1, EGW04774_1, EGW12485_1, I79_000612, EGW15325_1, EGW02255_1, EGV92843_1, EGV92582_1, EGV92575_1